Selenocompound metabolism in Gardnerella vaginalis
Subsystem of 2702.148 (emmamglass/Gardnerella_Pangenome), a genome-scale metabolic model of Gardnerella vaginalis. It holds 6 reactions and 15 genes.
The model file names no subsystems; reactions are grouped by the subsystem or pathway that their identifiers have in BiGG, VMH, KEGG or MetaCyc, so a group may be only a fragment of its pathway.
Identifiers like myv:G155_14230 are KEGG genes, often of other species, which seem to stand in for this genome's matching genes.

reaction | equation | compartment | EC | gene rule | PMID
Hydrogen selenide:NADP+ oxidoreductase | Selenite + 3 NADPH + 4 H+ ⇌ Selenide + 3 H2O + 3 NADP | cytosol | 1.8.1.-, 1.8.1.9 | myv:G155_14230 or gva:HMPREF0424_0054 or sfu:Sfum_3874 or ffa:FFWV33_10370 | -
CHLREDRAFT_179884 aminotransferase-like protein [SP:A8JGE3_CHLRE] | AH2 + Selenocysteine ⇌ A + L-Alanine + Selenide | cytosol | 4.4.1.16 | cuj:CUL131002_1183c or gva:HMPREF0424_0386 or rvi:RVIR1_05940 | -
methaneselenol:NADP+ oxidoreductase | Methylselenic acid + 2 NADPH + 3 H+ ⇌ Methaneselenol + 2 H2O + 2 NADP | cytosol | 1.8.1.9 | myv:G155_14230 or gva:HMPREF0424_0054 or sfu:Sfum_3874 or ffa:FFWV33_10370 | -
ATP:selenate adenylyltransferase | Selenate + ATP ⇌ PPi + Adenylylselenate | cytosol | 2.7.7.4 | pcay:FRD00_13355 or azt:TSH58p_03810 or pmob:HG718_01310 or rpe:RPE_1761 or abq:ABAZ39_06030 | -
5-methyltetrahydropteroyltri-L-glutamate:L-selenohomocysteine Se-methyltransferase | Selenohomocysteine + 5-Methyltetrahydropteroyltri-L-glutamate ⇌ Tetrahydropteroyltri-L-glutamate + Selenomethionine | cytosol | 2.1.1.13, 2.1.1.14 | gva:HMPREF0424_0934 or daa:AKL17_2636 | -
Selenomethionine:tRNAMet ligase (AMP-forming) | ATP + 2 H+ + Selenomethionine + tRNA(Met) ⇌ Selenomethionyl-tRNA(Met) + PPi + AMP | cytosol | 6.1.1.10 | gva:HMPREF0424_1256 | -